Arginine and proline metabolism in Lactiplantibacillus plantarum
Subsystem of Lactobacillus plantarum strain P42 (Tjmoutinho/Lactobacillus), a genome-scale metabolic model of Lactiplantibacillus plantarum. It holds 20 reactions and 19 genes.
The model file names no subsystems; reactions are grouped by the subsystem or pathway that their identifiers have in BiGG, VMH, KEGG or MetaCyc, so a group may be only a fragment of its pathway.

- H2O + H+ + Creatinine <=> NH3 + N-Methylhydantoin in the cytosol. Creatinine iminohydrolase (EC 3.5.4.1, 3.5.4.21), encoded by 1590_._329_._peg_._2252 or 1590_._329_._peg_._2764.
- NH3 + 2,5-Dioxopentanoate => H2O + H+ + 1-Pyrroline-4-hydroxy-2-carboxylate in the cytosol. 1-Pyrroline-4-hydroxy-2-carboxylate aminohydrolase (decyclizing) (EC 3.5.4.22), encoded by 1590_._329_._peg_._2762.
- H2O + NADP + gamma-glutamyl-gamma-butyraldehyde => NADPH + 2 H+ + gamma-Glutamyl-GABA in the cytosol. gamma-glutamyl-gamma aminobutyric acid dehydrogenase (EC 1.2.1.-), encoded by 1590_._329_._peg_._2910.
- 2-Oxoglutarate + N-Acetylornithine <=> L-Glutamate + 2-Acetamido-5-oxopentanoate in the cytosol. N2-Acetyl-L-ornithine:2-oxoglutarate aminotransferase (EC 2.6.1.11), encoded by 1590_._329_._peg_._2802.
- ATP + L-Glutamate <=> ADP + L-Glutamyl 5-phosphate in the cytosol. ATP:L-glutamate 5-phosphotransferase (EC 2.7.2.11), encoded by 1590_._329_._peg_._304.
- NADPH + H+ + L-Glutamyl 5-phosphate => NADP + Phosphate + L-Glutamate5-semialdehyde in the cytosol. L-glutamate-5-semialdehyde:NADP+ 5-oxidoreductase (phosphorylating) (EC 1.2.1.41), encoded by 1590_._329_._peg_._305.
- L-Glutamate5-semialdehyde => H2O + H+ + 1-Pyrroline-5-carboxylate in the cytosol. L-glutamate 5-semialdehyde dehydratase (spontaneous), no gene assigned.
- NADP + L-Proline <=> NADPH + 2 H+ + 1-Pyrroline-5-carboxylate in the cytosol. L-Proline:NADP+ 5-oxidoreductase (EC 1.5.1.2), encoded by 1590_._329_._peg_._2944.
- NAD + L-Proline <=> NADH + 2 H+ + 1-Pyrroline-5-carboxylate in the cytosol. L-Proline:NAD+ 5-oxidoreductase (EC 1.5.1.2), encoded by 1590_._329_._peg_._2944.
- Acetyl-CoA + L-Glutamate => CoA + H+ + N-Acetyl-L-glutamate in the cytosol. Acetyl-CoA:L-glutamate N-acetyltransferase (EC 2.3.1.1), encoded by 1590_._329_._peg_._2800.
- L-Glutamate + N-Acetylornithine <=> Ornithine + N-Acetyl-L-glutamate in the cytosol. N2-Acetyl-L-ornithine:L-glutamate N-acetyltransferase (EC 2.3.1.35), encoded by 1590_._329_._peg_._2800.
- Ornithine + H+ => CO2 + Putrescine in the cytosol. L-ornithine carboxy-lyase (putrescine-forming) (EC 4.1.1.17), encoded by 1590_._329_._peg_._689.
- L-Arginine + GABA <=> Ornithine + 4-Guanidinobutanoate in the cytosol. L-Arginine:4-aminobutanoate amidinotransferase (EC 2.1.4.1), encoded by 1590_._329_._peg_._164 or 1590_._329_._peg_._227.
- Ornithine + Carbamoylphosphate => Phosphate + H+ + Citrulline in the cytosol. Carbamoyl-phosphate:L-ornithine carbamoyltransferase (EC 2.1.3.3), encoded by 1590_._329_._peg_._2803.
- ATP + N-Acetyl-L-glutamate <=> ADP + n-acetylglutamyl-phosphate in the cytosol. ATP:N-acetyl-L-glutamate 5-phosphotransferase (EC 2.7.2.8), encoded by 1590_._329_._peg_._2801 or 1590_._329_._peg_._2801.
- NADPH + H+ + n-acetylglutamyl-phosphate => NADP + Phosphate + 2-Acetamido-5-oxopentanoate in the cytosol. N-acetyl-L-glutamate-5-semialdehyde:NADP+ 5-oxidoreductase (phosphrylating) (EC 1.2.1.38), encoded by 1590_._329_._peg_._2799.
- H2O + 4-Guanidinobutanamide => NH3 + 4-Guanidinobutanoate in the cytosol. 4-Guanidinobutanamide amidohydrolase (EC 3.5.1.4), encoded by 1590_._329_._peg_._1769.
- Carbamoylphosphate + N-Acetylornithine => Phosphate + H+ + N-Acetyl-L-citrulline in the cytosol. carbamoyl-phosphate:N2-acetyl-L-ornithine carbamoyltransferase (EC 2.1.3.9), encoded by 1590_._329_._peg_._1363 or 1590_._329_._peg_._1364 or 1590_._329_._peg_._163.
- H2O + NAD + 4-Aminobutanal => NADH + 2 H+ + GABA in the cytosol. 4-aminobutanal:NAD+ 1-oxidoreductase (EC 1.2.1.-, 1.2.1.19, 1.2.1.3), encoded by 1590_._329_._peg_._2910.
- H2O + NAD + gamma-glutamyl-gamma-butyraldehyde => NADH + 2 H+ + gamma-Glutamyl-GABA in the cytosol. rxn05126 (EC 1.2.1.-), encoded by 1590_._329_._peg_._2910.

Genes: 1590_._329_._peg_._304, 1590_._329_._peg_._2800, 1590_._329_._peg_._2252, 1590_._329_._peg_._2764, 1590_._329_._peg_._689, 1590_._329_._peg_._2762, 1590_._329_._peg_._2910, 1590_._329_._peg_._2802, 1590_._329_._peg_._1769, 1590_._329_._peg_._2801, 1590_._329_._peg_._2944, 1590_._329_._peg_._1363, 1590_._329_._peg_._1364, 1590_._329_._peg_._163, 1590_._329_._peg_._164, 1590_._329_._peg_._227, 1590_._329_._peg_._305, 1590_._329_._peg_._2799, 1590_._329_._peg_._2803